One subsystem of 83332.12 (emmamglass/ProbioticsAndWomensHealth), a genome-scale metabolic model of Mycobacterium tuberculosis H37Rv: 11 reactions and 11 genes.
The model file names no subsystems; reactions are grouped by the subsystem or pathway that their identifiers have in BiGG, VMH, KEGG or MetaCyc, so a group may be only a fragment of its pathway.
Gene identifiers with a prefix, such as mtu:Rv1409, appear to be sequence matches in KEGG and can belong to other species.

- 5-Amino-6--5-phosphoribitylaminouracil + NADP <=> NADPH + H+ + 5-Amino-6--5-phosphoribosylaminouracil in the cytosol. 5-Amino-6-(5-Phosphoribitylamino)Uracil:Nadp+ 1'-Oxidoreductase (EC 1.1.1.193), encoded by mtu:Rv1409 or sco:SCO6058.
- D-Ribulose5-phosphate => 3-4-dihydroxy-2-butanone4-phosphate + Formate + H+ in the cytosol. 3,4-Dihydroxy-2-butanone 4-phosphate synthase (EC 4.1.99.12), encoded by mbx:BCGT_1246 or mtu:Rv1940.
- 4--1-D-Ribitylamino-5-aminouracil + 3-4-dihydroxy-2-butanone4-phosphate => 2 H2O + Phosphate + H+ + 6-7-Dimethyl-8--1-D-ribityllumazine in the cytosol. 5-amino-6-(D-ribitylamino)uracil butanedionetransferase (EC 2.5.1.78), encoded by mra:MRA_1425.
- 2 6-7-Dimethyl-8--1-D-ribityllumazine + H+ => Riboflavin + 4--1-D-Ribitylamino-5-aminouracil in the cytosol. 6,7-Dimethyl-8-(1-D-ribityl)lumazine:6,7-dimethyl-8-(1-D-ribityl) (EC 2.5.1.9), encoded by mtu:Rv1412.
- ATP + Riboflavin <=> ADP + FMN in the cytosol. ATP:riboflavin 5'-phosphotransferase (EC 2.7.1.26), encoded by sbr:SY1_23010 or mti:MRGA423_17270.
- ATP + FMN => PPi + FAD in the cytosol. ATP:FMN adenylyltransferase (EC 2.7.7.2), encoded by sbr:SY1_23010 or mig:Metig_0700 or mti:MRGA423_17270.
- H2O + FMN => Phosphate + H+ + Riboflavin in the cytosol. Fmn Hydrolase (EC 3.1.3.-, 3.1.3.102, 3.1.3.2), encoded by erm:EYR00_04730.
- 3 H2O + GTP => PPi + Formate + 3 H+ + 2,5-Diamino-6-(5'-phosphoribosylamino)-4-pyrimidineone in the cytosol. GTP 7,8-8,9-dihydrolase (diphosphate-forming) (EC 3.5.4.25), encoded by mbx:BCGT_1246 or mtu:Rv1940.
- 2,5-Diamino-6-(5'-phosphoribosylamino)-4-pyrimidineone + H2O + H+ => 5-Amino-6--5-phosphoribosylaminouracil + NH3 in the cytosol. 2,5-Diamino-6-hydroxy-4-(5-phosphoribosylamino)-pyrimidine 2-aminohydrolase (EC 3.5.4.26), encoded by mtu:Rv1409.
- H2O + 5-Amino-6--5-phosphoribitylaminouracil => Phosphate + 4--1-D-Ribitylamino-5-aminouracil in the cytosol. 5-amino-6-(5-phosphoribitylamino)uracil phosphatase (EC 3.1.3.-, 3.1.3.104), encoded by thef:E1B22_04475 or erm:EYR00_04730.
- O2 + 2 Quinol => 2 Chinone + 2 H2O in the cytosol. Hydroquinone:oxygen oxidoreductase (EC 1.14.18.1), no gene assigned.

Subsystem: Riboflavin metabolism